One subsystem of Saccharomyces cerevisiae-O-971.6734299392424 (SandraCastilloPriego/CarveFungi), a genome-scale metabolic model of Saccharomyces cerevisiae: 3 reactions and 3 genes.
The model file names no subsystems; reactions are grouped by the subsystem or pathway that their identifiers have in BiGG, VMH, KEGG or MetaCyc, so a group may be only a fragment of its pathway.

- 3'-phosphonato-5'-adenylyl sulfate(4-) + reduced thioredoxin => adenosine 3',5'-bismonophosphate(4-) + sulfite + oxidized thioredoxin in the cytosol. adenosine 3'.5'-bisphosphate.sulfite:oxidized-thioredoxin oxidoreductase (3'-phosphoadenosine-5'-phosphosulfate -forming) (1.8.4.8), encoded by NP_015493.1.
- 5 H+ + 3 NADPH(4-) + sulfite => 3 water + hydrogen sulfide + 3 NADP(3-) in the cytosol. hydrogen-sulfide:NADP+ oxidoreductase (1.8.1.2), encoded by NP_116579.1.
- water + 3'-phosphonato-5'-adenylyl sulfate(4-) => 5'-adenylyl sulfate(2-) + hydrogenphosphate in the cytosol. 3'-phospho-5'-adenylyl sulfate 3'-phosphohydrolase (3.1.3.7), encoded by NP_014577.1.

Subsystem: Sulfur metabolism